Biosynthesis of nucleotide sugars - Listeria monocytogenes Finland 1998
KEGG pathway lms01250
Organism: Listeria monocytogenes Finland 1998 (Prokaryotes > Bacteria > Bacilli > Listeria)
Derived from the reference map by orthology, which does not show that the pathway is active here.
Class: Pathway map

UDP-MurNAc biosynthesis, Fru-6P => UDP-MurNAc (module M00995, complete in this genome):
(1) D-Fructose 6-phosphate => D-Glucosamine 6-phosphate. L-Glutamine + D-Fructose 6-phosphate <=> L-Glutamate + D-Glucosamine 6-phosphate (R00768, EC 2.6.1.16). Catalysed by glutamine---fructose-6-phosphate transaminase (isomerizing): LMLG_2947.
(2) D-Glucosamine 6-phosphate => alpha-D-Glucosamine 1-phosphate. alpha-D-Glucosamine 1-phosphate <=> D-Glucosamine 6-phosphate (R02060, EC 5.4.2.10). Catalysed by phosphoglucosamine mutase: LMLG_2233.
(3) alpha-D-Glucosamine 1-phosphate => N-Acetyl-alpha-D-glucosamine 1-phosphate. Acetyl-CoA + alpha-D-Glucosamine 1-phosphate <=> CoA + N-Acetyl-alpha-D-glucosamine 1-phosphate (R05332, EC 2.3.1.157). Catalysed by bifunctional UDP-N-acetylglucosamine pyrophosphorylase / glucosamine-1-phosphate N-acetyltransferase: LMLG_2387.
(4) N-Acetyl-alpha-D-glucosamine 1-phosphate => UDP-N-acetyl-alpha-D-glucosamine. UTP + N-Acetyl-alpha-D-glucosamine 1-phosphate <=> Diphosphate + UDP-N-acetyl-alpha-D-glucosamine (R00416, EC 2.7.7.23). Catalysed by bifunctional UDP-N-acetylglucosamine pyrophosphorylase / glucosamine-1-phosphate N-acetyltransferase: LMLG_2387.
(5) UDP-N-acetyl-alpha-D-glucosamine => UDP-N-acetyl-3-(1-carboxyvinyl)-D-glucosamine. Phosphoenolpyruvate + UDP-N-acetyl-alpha-D-glucosamine <=> UDP-N-acetyl-3-(1-carboxyvinyl)-D-glucosamine + Orthophosphate (R00660, EC 2.5.1.7). Catalysed by UDP-N-acetylglucosamine 1-carboxyvinyltransferase: LMLG_1879, LMLG_2761.
(6) UDP-N-acetyl-3-(1-carboxyvinyl)-D-glucosamine => UDP-N-acetylmuramate. UDP-N-acetylmuramate + NAD+ <=> UDP-N-acetyl-3-(1-carboxyvinyl)-D-glucosamine + NADH + H+ (R03191, EC 1.3.1.98). Catalysed by UDP-N-acetylmuramate dehydrogenase: LMLG_2977. Alternatively: UDP-N-acetylmuramate + NADP+ <=> UDP-N-acetyl-3-(1-carboxyvinyl)-D-glucosamine + NADPH + H+ (R03192, EC 1.3.1.98). Catalysed by UDP-N-acetylmuramate dehydrogenase: LMLG_2977.

dTDP-L-Rha biosynthesis, Glc-1P => dTDP-L-Rha (module M00793, complete in this genome):
(1) D-Glucose 1-phosphate => dTDP-glucose. dTTP + D-Glucose 1-phosphate <=> Diphosphate + dTDP-glucose (R02328, EC 2.7.7.24). Catalysed by glucose-1-phosphate thymidylyltransferase: LMLG_2304.
(2) dTDP-glucose => dTDP-4-oxo-6-deoxy-D-glucose. dTDP-glucose <=> dTDP-4-oxo-6-deoxy-D-glucose + H2O (R06513, EC 4.2.1.46). Catalysed by dTDP-glucose 4,6-dehydratase: LMLG_2302.
(3) dTDP-4-oxo-6-deoxy-D-glucose <=> dTDP-4-dehydro-beta-L-rhamnose (R06514, EC 5.1.3.13). Catalysed by dTDP-4-dehydrorhamnose 3,5-epimerase: LMLG_2303.
(4) dTDP-4-dehydro-beta-L-rhamnose => dTDP-L-rhamnose. dTDP-L-rhamnose + NADP+ <=> dTDP-4-dehydro-beta-L-rhamnose + NADPH + H+ (R02777, EC 1.1.1.133). Catalysed by dTDP-4-dehydrorhamnose reductase: LMLG_2301.

UDP-Glc biosynthesis, Glc => UDP-Glc (module M00549, complete in this genome):
(1) alpha-D-Glucose => alpha-D-Glucose 6-phosphate. ATP + alpha-D-Glucose <=> ADP + alpha-D-Glucose 6-phosphate (R01786, EC 2.7.1.2). Catalysed by glucokinase: LMLG_1922.
(2) alpha-D-Glucose 6-phosphate => D-Glucose 1-phosphate. D-Glucose 1-phosphate <=> alpha-D-Glucose 6-phosphate (R00959, EC 5.4.2.2). Catalysed by phosphoglucomutase: LMLG_1823.
(3) D-Glucose 1-phosphate => UDP-glucose. UTP + D-Glucose 1-phosphate <=> Diphosphate + UDP-glucose (R00289, EC 2.7.7.9). Catalysed by UTP--glucose-1-phosphate uridylyltransferase: LMLG_2307.

GDP-Man biosynthesis, Fru-6P => GDP-Man (module M01000, partly present):
(1) D-Fructose 6-phosphate <=> D-Mannose 6-phosphate. D-Mannose 6-phosphate <=> D-Fructose 6-phosphate (R00772, EC 5.3.1.8). Catalysed by mannose-6-phosphate isomerase: LMLG_0316.
(2) D-Mannose 6-phosphate <=> D-Mannose 1-phosphate (R01818, EC 5.4.2.8). Catalysed by phosphomannomutase: LMLG_1350.
(3) D-Mannose 1-phosphate => GDP-mannose. Reaction R00885. No gene is listed for this step.

Further reactions:
- UDP-N-acetyl-alpha-D-glucosamine <=> UDP-N-acetyl-D-mannosamine (R00420, EC 5.1.3.14). Catalysed by UDP-N-acetylglucosamine 2-epimerase (non-hydrolysing): LMLG_1891.
- UDP-glucose <=> UDP-alpha-D-galactose (R00291, EC 5.1.3.2). Catalysed by UDP-glucose 4-epimerase: LMLG_1825.
- alpha-D-Glucose 6-phosphate <=> D-Fructose 6-phosphate (R13199, EC 5.3.1.9). Catalysed by glucose-6-phosphate isomerase: LMLG_2664.
- D-Fructose => D-Fructose 6-phosphate. ATP + D-Fructose <=> ADP + D-Fructose 6-phosphate (R00760, EC 2.7.1.4). Catalysed by fructokinase: LMLG_1657.

Modules complete in this genome:
- UDP-Glc biosynthesis, Glc => UDP-Glc (M00549)
- dTDP-L-Rha biosynthesis, Glc-1P => dTDP-L-Rha (M00793)
- UDP-GlcNAc biosynthesis, prokaryotes, Fru-6P => UDP-GlcNAc (M00909)
- UDP-MurNAc biosynthesis, Fru-6P => UDP-MurNAc (M00995)
